A KEGG organism pathway
Organism: Streptomyces lunaelactis (Prokaryotes > Bacteria > Actinomycetota > Streptomyces)
Genes are placed on KEGG's reference pathway by orthology. The organism may not use every step.

## Reaction sequence 1
1) ADP => dADP. dADP + Thioredoxin disulfide + H2O <=> Thioredoxin + ADP (R02017, EC 1.17.4.1). Catalysed by ribonucleoside-diphosphate reductase alpha chain: SLUN_26505, SLUN_29370; ribonucleoside-diphosphate reductase beta chain: SLUN_26500.
2) dADP <=> dATP. ATP + dADP <=> ADP + dATP (R01137, EC 2.7.4.6). Catalysed by nucleoside-diphosphate kinase: SLUN_13260.
3) New starting compound: GDP => dGDP. dGDP + Thioredoxin disulfide + H2O <=> GDP + Thioredoxin (R02019, EC 1.17.4.1). Catalysed by ribonucleoside-diphosphate reductase alpha chain: SLUN_26505, SLUN_29370; ribonucleoside-diphosphate reductase beta chain: SLUN_26500.
4) dGDP <=> dGTP. ATP + dGDP <=> ADP + dGTP (R01857, EC 2.7.4.6). Catalysed by nucleoside-diphosphate kinase: SLUN_13260.
5) New starting compound: CDP => dCDP. dCDP + Thioredoxin disulfide + H2O <=> Thioredoxin + CDP (R02024, EC 1.17.4.1). Catalysed by ribonucleoside-diphosphate reductase alpha chain: SLUN_26505, SLUN_29370; ribonucleoside-diphosphate reductase beta chain: SLUN_26500.
6) dCDP <=> dCTP. ATP + dCDP <=> ADP + dCTP (R02326, EC 2.7.4.6). Catalysed by nucleoside-diphosphate kinase: SLUN_13260.
7) New starting compound: UDP <=> dUDP. dUDP + Thioredoxin disulfide + H2O <=> Thioredoxin + UDP (R02018, EC 1.17.4.1). Catalysed by ribonucleoside-diphosphate reductase alpha chain: SLUN_26505, SLUN_29370; ribonucleoside-diphosphate reductase beta chain: SLUN_26500.
8) dUDP <=> dUTP. ATP + dUDP <=> ADP + dUTP (R02331, EC 2.7.4.6). Catalysed by nucleoside-diphosphate kinase: SLUN_13260.

## Reaction sequence 2
1) UDP <=> dUDP. Reaction R02018 (SLUN_26505, SLUN_29370, SLUN_26500), as in step 7 of reaction sequence 1.
2) dUDP <=> dUTP. Reaction R02331 (SLUN_13260), as in step 8 of reaction sequence 1.
3) dUTP => dUMP. dUTP + H2O <=> dUMP + Diphosphate (R02100, EC 3.6.1.23). Catalysed by dUTP diphosphatase: SLUN_29740.
4) dUMP => dTMP. 5,10-Methylenetetrahydrofolate + dUMP + NADPH + H+ <=> Tetrahydrofolate + dTMP + NADP+ (R06613, EC 2.1.1.148). Catalysed by thymidylate synthase (FAD): SLUN_29055.
5) dTMP => dTDP. ATP + dTMP <=> ADP + dTDP (R02094, EC 2.7.4.9). Catalysed by dTMP kinase: SLUN_22060.
6) dTDP <=> dTTP. ATP + dTDP <=> ADP + dTTP (R02093, EC 2.7.4.6). Catalysed by nucleoside-diphosphate kinase: SLUN_13260.

## Reaction sequence 3
1) IMP => Xanthosine 5'-phosphate. IMP + NAD+ + H2O <=> Xanthosine 5'-phosphate + NADH + H+ (R01130, EC 1.1.1.205). Catalysed by IMP dehydrogenase: SLUN_10790, SLUN_24245, SLUN_24250.
2) Xanthosine 5'-phosphate => GMP. ATP + Xanthosine 5'-phosphate + Ammonia <=> AMP + Diphosphate + GMP (R01230, EC 6.3.5.2). Catalysed by GMP synthase (glutamine-hydrolysing): guaA (SLUN_24320). Alternatively: ATP + Xanthosine 5'-phosphate + L-Glutamine + H2O <=> AMP + Diphosphate + GMP + L-Glutamate (R01231, EC 6.3.5.2). Catalysed by GMP synthase (glutamine-hydrolysing): guaA.
3) GMP <=> GDP. ATP + GMP <=> ADP + GDP (R00332, EC 2.7.4.8). Catalysed by guanylate kinase: SLUN_06665, SLUN_33050.
4) GDP <=> GTP. ATP + GDP <=> ADP + GTP (R00330, EC 2.7.4.6). Catalysed by nucleoside-diphosphate kinase: SLUN_13260.

## Reaction sequence 4
1) UMP <=> UDP. ATP + UMP <=> ADP + UDP (R00158, EC 2.7.4.22). Catalysed by uridylate kinase: SLUN_28610.
2) UDP <=> UTP. ATP + UDP <=> ADP + UTP (R00156, EC 2.7.4.6). Catalysed by nucleoside-diphosphate kinase: SLUN_13260.
3) UTP => CTP. ATP + UTP + Ammonia <=> ADP + Orthophosphate + CTP (R00571, EC 6.3.4.2). Catalysed by CTP synthase: SLUN_08510. Alternatively: ATP + UTP + L-Glutamine + H2O <=> ADP + Orthophosphate + CTP + L-Glutamate (R00573, EC 6.3.4.2). Catalysed by CTP synthase: SLUN_08510.
4) CTP <=> CDP. ATP + CDP <=> ADP + CTP (R00570, EC 2.7.4.6). Catalysed by nucleoside-diphosphate kinase: SLUN_13260.

## Reaction sequence 5
1) IMP => N6-(1,2-Dicarboxyethyl)-AMP. GTP + IMP + L-Aspartate <=> GDP + Orthophosphate + N6-(1,2-Dicarboxyethyl)-AMP (R01135, EC 6.3.4.4). Catalysed by adenylosuccinate synthase: SLUN_21540.
2) N6-(1,2-Dicarboxyethyl)-AMP => AMP. N6-(1,2-Dicarboxyethyl)-AMP <=> Fumarate + AMP (R01083, EC 4.3.2.2). Catalysed by adenylosuccinate lyase: SLUN_05690.
3) AMP <=> ADP. ATP + AMP <=> 2 ADP (R00127, EC 2.7.4.3). Catalysed by adenylate kinase: SLUN_23955.
4) ADP <=> ATP. ATP + NDP <=> ADP + Nucleoside triphosphate (R00331, EC 2.7.4.6). Catalysed by nucleoside-diphosphate kinase: SLUN_13260.

## Reaction sequence 6 (genes listed for only part of it)
1) AMP => IMP. Reaction R00181. No gene is listed for this step.
2) IMP => Inosine. IMP + H2O <=> Inosine + Orthophosphate (R01126, EC 3.1.3.5). Catalysed by 5'-nucleotidase: SLUN_18465; 5'-nucleotidase: SLUN_14590.
3) From the substrate of step 1: AMP => Adenosine. AMP + H2O <=> Adenosine + Orthophosphate (R00183, EC 3.1.3.5). Catalysed by 5'-nucleotidase: SLUN_18465; 5'-nucleotidase: SLUN_14590.
4) Adenosine => Inosine. Adenosine + H2O <=> Inosine + Ammonia (R01560, EC 3.5.4.4). Catalysed by adenosine deaminase: SLUN_02920, SLUN_23740, SLUN_24845, SLUN_32670; purine-nucleoside/S-methyl-5'-thioadenosine phosphorylase / adenosine deaminase: SLUN_10180.
5) Inosine <=> Hypoxanthine. Inosine + Orthophosphate <=> Hypoxanthine + alpha-D-Ribose 1-phosphate (R01863, EC 2.4.2.1). Catalysed by purine-nucleoside phosphorylase: SLUN_24940; purine-nucleoside/S-methyl-5'-thioadenosine phosphorylase / adenosine deaminase: SLUN_10180.
6) Hypoxanthine => Xanthine. Hypoxanthine + NAD+ + H2O <=> Xanthine + NADH + H+ (R01768, EC 1.17.1.4). Catalysed by xanthine dehydrogenase YagR molybdenum-binding subunit: SLUN_32890; xanthine dehydrogenase YagS FAD-binding subunit: SLUN_32895.
7) Xanthine => Urate. Xanthine + NAD+ + H2O <=> Urate + NADH + H+ (R02103, EC 1.17.1.4). Catalysed by xanthine dehydrogenase YagR molybdenum-binding subunit: SLUN_32890; xanthine dehydrogenase YagS FAD-binding subunit: SLUN_32895.

## Reaction sequence 7 (genes listed for only part of it)
1) GMP => Guanosine. GMP + H2O <=> Guanosine + Orthophosphate (R01227, EC 3.1.3.5). Catalysed by 5'-nucleotidase: SLUN_18465; 5'-nucleotidase: SLUN_14590.
2) Guanosine <=> Guanine. Guanosine + Orthophosphate <=> Guanine + alpha-D-Ribose 1-phosphate (R02147, EC 2.4.2.1). Catalysed by purine-nucleoside phosphorylase: SLUN_24940; purine-nucleoside/S-methyl-5'-thioadenosine phosphorylase / adenosine deaminase: SLUN_10180.
3) Guanine => Xanthine. Reaction R01676. No gene is listed for this step.
4) Xanthine => Urate. Reaction R02103 (SLUN_32890, SLUN_32895), as in step 7 of reaction sequence 6.

## Further reactions
Adenine <=> AMP. AMP + Diphosphate <=> Adenine + 5-Phospho-alpha-D-ribose 1-diphosphate (R00190, EC 2.4.2.7). Catalysed by adenine phosphoribosyltransferase: SLUN_06855.
Adenine => Hypoxanthine. Adenine + H2O <=> Hypoxanthine + Ammonia (R01244, EC 3.5.4.2). Catalysed by adenine deaminase: SLUN_12825.
Hypoxanthine => IMP. IMP + Diphosphate <=> Hypoxanthine + 5-Phospho-alpha-D-ribose 1-diphosphate (R01132, EC 2.4.2.8). Catalysed by hypoxanthine phosphoribosyltransferase: hpt (SLUN_22390).
GMP => IMP. IMP + Ammonia + NADP+ <=> GMP + NADPH + H+ (R01134, EC 1.7.1.7). Catalysed by GMP reductase: SLUN_06610.
dGTP => Deoxyguanosine. dGTP + H2O <=> Deoxyguanosine + Triphosphate (R01856, EC 3.1.5.1). Catalysed by dGTPase: SLUN_12555.
dGMP => Deoxyguanosine. dGMP + H2O <=> Deoxyguanosine + Orthophosphate (R01968, EC 3.1.3.5). Catalysed by 5'-nucleotidase: SLUN_18465; 5'-nucleotidase: SLUN_14590.
Deoxyguanosine <=> Guanine. Deoxyguanosine + Orthophosphate <=> Guanine + 2-Deoxy-D-ribose 1-phosphate (R01969, EC 2.4.2.1). Catalysed by purine-nucleoside phosphorylase: SLUN_24940.
Guanine => GMP. GMP + Diphosphate <=> Guanine + 5-Phospho-alpha-D-ribose 1-diphosphate (R01229, EC 2.4.2.8). Catalysed by hypoxanthine phosphoribosyltransferase: hpt.
dGMP <=> dGDP. ATP + dGMP <=> ADP + dGDP (R02090, EC 2.7.4.8). Catalysed by guanylate kinase: SLUN_06665, SLUN_33050.
Cytosine => Uracil. Cytosine + H2O <=> Uracil + Ammonia (R00974, EC 3.5.4.1). Catalysed by cytosine/creatinine deaminase: SLUN_23685; cytosine/creatinine deaminase: SLUN_23160.
Uracil => UMP. UMP + Diphosphate <=> Uracil + 5-Phospho-alpha-D-ribose 1-diphosphate (R00966, EC 2.4.2.9). Catalysed by uracil phosphoribosyltransferase: SLUN_19115; pyrimidine operon attenuation protein / uracil phosphoribosyltransferase: SLUN_06710.
UMP => Uridine. UMP + H2O <=> Uridine + Orthophosphate (R00963, EC 3.1.3.5). Catalysed by 5'-nucleotidase: SLUN_18465; 5'-nucleotidase: SLUN_14590.
Uridine => Uracil. Uridine + H2O <=> Uracil + D-Ribose (R01080, EC 3.2.2.3). Catalysed by inosine/uridine nucleosidase: SLUN_31435.
CMP => Cytidine. CMP + H2O <=> Cytidine + Orthophosphate (R00511, EC 3.1.3.5). Catalysed by 5'-nucleotidase: SLUN_18465; 5'-nucleotidase: SLUN_14590.
CMP <=> CDP. ATP + CMP <=> ADP + CDP (R00512, EC 2.7.4.25). Catalysed by CMP/dCMP kinase: SLUN_08400.
Cytidine => Uridine. Cytidine + H2O <=> Uridine + Ammonia (R01878, EC 3.5.4.5). Catalysed by cytidine deaminase: SLUN_24805.
dUMP => dUDP. ATP + dUMP <=> ADP + dUDP (R02098, EC 2.7.4.9). Catalysed by dTMP kinase: SLUN_22060.
dUMP => Deoxyuridine. dUMP + H2O <=> Deoxyuridine + Orthophosphate (R02102, EC 3.1.3.5). Catalysed by 5'-nucleotidase: SLUN_18465; 5'-nucleotidase: SLUN_14590.
Deoxyuridine => dUMP. ATP + Deoxyuridine <=> ADP + dUMP (R02099, EC 2.7.1.21). Catalysed by thymidine kinase: SLUN_29585.
dCMP => Deoxycytidine. dCMP + H2O <=> Deoxycytidine + Orthophosphate (R01664, EC 3.1.3.5). Catalysed by 5'-nucleotidase: SLUN_18465; 5'-nucleotidase: SLUN_14590.
dCMP <=> dCDP. ATP + dCMP <=> ADP + dCDP (R01665, EC 2.7.4.25). Catalysed by CMP/dCMP kinase: SLUN_08400.
Deoxycytidine => Deoxyuridine. Deoxycytidine + H2O <=> Deoxyuridine + Ammonia (R02485, EC 3.5.4.5). Catalysed by cytidine deaminase: SLUN_24805.
dCTP => dUTP. dCTP + H2O <=> dUTP + Ammonia (R02325, EC 3.5.4.13). Catalysed by dCTP deaminase: SLUN_21270.
dTMP => Thymidine. dTMP + H2O <=> Thymidine + Orthophosphate (R01569, EC 3.1.3.5). Catalysed by 5'-nucleotidase: SLUN_18465; 5'-nucleotidase: SLUN_14590.
Thymidine => dTMP. ATP + Thymidine <=> ADP + dTMP (R01567, EC 2.7.1.21). Catalysed by thymidine kinase: SLUN_29585.
Thymidine <=> Thymine. Thymidine + Orthophosphate <=> Thymine + 2-Deoxy-D-ribose 1-phosphate (R01570, EC 2.4.2.4). Catalysed by thymidine phosphorylase: SLUN_24810.
dTTP => dTMP. dTTP + H2O <=> dTMP + Diphosphate (R11323, EC 3.6.1.-). Catalysed by nucleoside triphosphate pyrophosphatase: SLUN_24985.
Inosine => Hypoxanthine. Inosine + H2O <=> Hypoxanthine + D-Ribose (R01770, EC 3.2.2.2). Catalysed by inosine/uridine nucleosidase: SLUN_31435.
Adenosine <=> AMP. ATP + Adenosine <=> ADP + AMP (R00185, EC 2.7.1.20). Catalysed by adenosine kinase: SLUN_10570, SLUN_33725.
Adenosine <=> Adenine. Adenosine + Orthophosphate <=> Adenine + alpha-D-Ribose 1-phosphate (R01561, EC 2.4.2.1). Catalysed by purine-nucleoside phosphorylase: SLUN_24940; purine-nucleoside/S-methyl-5'-thioadenosine phosphorylase / adenosine deaminase: SLUN_10180.
Xanthine => Xanthosine 5'-phosphate. Xanthosine 5'-phosphate + Diphosphate <=> Xanthine + 5-Phospho-alpha-D-ribose 1-diphosphate (R02142, EC 2.4.2.8). Catalysed by hypoxanthine phosphoribosyltransferase: hpt.
Xanthosine 5'-phosphate => Xanthosine. Xanthosine 5'-phosphate + H2O <=> Xanthosine + Orthophosphate (R02719, EC 3.1.3.5). Catalysed by 5'-nucleotidase: SLUN_18465; 5'-nucleotidase: SLUN_14590.
Xanthosine <=> Xanthine. Xanthosine + Orthophosphate <=> Xanthine + alpha-D-Ribose 1-phosphate (R02297, EC 2.4.2.1). Catalysed by purine-nucleoside phosphorylase: SLUN_24940.
UTP => UMP. UTP + H2O <=> UMP + Diphosphate (R00662, EC 3.6.1.-). Catalysed by nucleoside triphosphate pyrophosphatase: SLUN_24985.
CTP => CMP. CTP + H2O <=> CMP + Diphosphate (R00515, EC 3.6.1.-). Catalysed by nucleoside triphosphate pyrophosphatase: SLUN_24985.
XTP => Xanthosine 5'-phosphate. XTP + H2O <=> Xanthosine 5'-phosphate + Diphosphate (R02720, EC 3.6.1.66). Catalysed by XTP/dITP diphosphohydrolase: rdgB (SLUN_14840).
dIDP <=> dITP. ATP + dIDP <=> ADP + dITP (R03530, EC 2.7.4.6). Catalysed by nucleoside-diphosphate kinase: SLUN_13260.
dITP => 2'-Deoxyinosine 5'-phosphate. dITP + H2O <=> 2'-Deoxyinosine 5'-phosphate + Diphosphate (R03531, EC 3.6.1.66). Catalysed by XTP/dITP diphosphohydrolase: rdgB.
2'-Deoxyinosine 5'-phosphate => Deoxyinosine. 2'-Deoxyinosine 5'-phosphate + H2O <=> Deoxyinosine + Orthophosphate (R12958, EC 3.1.3.5). Catalysed by 5'-nucleotidase: SLUN_18465; 5'-nucleotidase: SLUN_14590.
Deoxyinosine <=> Hypoxanthine. Deoxyinosine + Orthophosphate <=> Hypoxanthine + 2-Deoxy-D-ribose 1-phosphate (R02748, EC 2.4.2.1). Catalysed by purine-nucleoside phosphorylase: SLUN_24940.
IDP <=> ITP. ATP + IDP <=> ADP + ITP (R00722, EC 2.7.4.6). Catalysed by nucleoside-diphosphate kinase: SLUN_13260.
dAMP <=> dADP. ATP + dAMP <=> ADP + dADP (R01547, EC 2.7.4.3). Catalysed by adenylate kinase: SLUN_23955.
dAMP => Deoxyadenosine. dAMP + H2O <=> Deoxyadenosine + Orthophosphate (R02088, EC 3.1.3.5). Catalysed by 5'-nucleotidase: SLUN_18465; 5'-nucleotidase: SLUN_14590.
Deoxyadenosine => Deoxyinosine. Deoxyadenosine + H2O <=> Deoxyinosine + Ammonia (R02556, EC 3.5.4.4). Catalysed by adenosine deaminase: SLUN_02920, SLUN_23740, SLUN_24845, SLUN_32670.
Deoxyadenosine <=> Adenine. Deoxyadenosine + Orthophosphate <=> Adenine + 2-Deoxy-D-ribose 1-phosphate (R02557, EC 2.4.2.1). Catalysed by purine-nucleoside phosphorylase: SLUN_24940.

The pathway described above: Nucleotide metabolism - Streptomyces lunaelactis
KEGG pathway slk01232
Class: Pathway map

## Modules complete in this genome
Adenine ribonucleotide biosynthesis, IMP => ADP,ATP (M00049)
Guanine ribonucleotide biosynthesis, IMP => GDP,GTP (M00050)
Pyrimidine ribonucleotide biosynthesis, UMP => UDP/UTP,CDP/CTP (M00052)
Deoxyribonucleotide biosynthesis, ADP/GDP/CDP/UDP => dATP/dGTP/dCTP/dUTP (M00053)
Pyrimidine deoxyribonucleotide biosynthesis, UDP => dTTP (M00938)
